Purine synthesis in Streptococcus pneumoniae PCS125219
Subsystem of AGORA2 Streptococcus pneumoniae PCS125219, a genome-scale metabolic model of Streptococcus pneumoniae PCS125219, version 2.01. It holds 11 reactions and 10 genes.

reaction | equation | compartment | EC | gene rule | PMID
ADSL1r: adenylsuccinate lyase | N6-(1,2-Dicarboxyethyl)-AMP <=> AMP + Fumarate | cytosol | 4.3.2.2 | PCS125219_RS05570 | -
ADSL2r: adenylosuccinate lyase | (S)-2-[5-Amino-1-(5-phospho-D-ribosyl)imidazole-4-carboxamido]succinate <=> 5-Amino-1-(5-Phospho-D-ribosyl)imidazole-4-carboxamide + Fumarate | cytosol | 4.3.2.2 | PCS125219_RS05570 | -
AICART: Phosphoribosylaminoimidazolecarboxamide Formyltransferase | 10-Formyltetrahydrofolate + 5-Amino-1-(5-Phospho-D-ribosyl)imidazole-4-carboxamide <=> 5-Formamido-1-(5-phospho-D-ribosyl)imidazole-4-carboxamide + 5,6,7,8-Tetrahydrofolate | cytosol | 2.1.2.3 | 1159084.3.1298_12.peg | -
IMPC: IMP Cyclohydrolase | H2O + IMP <=> 5-Formamido-1-(5-phospho-D-ribosyl)imidazole-4-carboxamide | cytosol | 2.1.2.3, 3.5.4.10 | 1159084.3.1298_12.peg | -
GLUPRT: Glutamine Phosphoribosyldiphosphate Amidotransferase | L-glutamine + H2O + 5-Phospho-alpha-D-ribose 1-diphosphate => L-glutamate + Diphosphate + 5-Phospho-beta-D-ribosylamine | cytosol | 2.4.2.14 | 1159084.3.1302.peg | -
PRAGS: phosphoribosylglycinamide synthetase | ATP + Glycine + 5-Phospho-beta-D-ribosylamine => ADP + N1-(5-Phospho-D-ribosyl)glycinamide + H+ + phosphate | cytosol | 6.3.4.13 | 1159084.3.1297.peg | -
GARFTi: phosphoribosylglycinamide formyltransferase, irreversible | 10-Formyltetrahydrofolate + N1-(5-Phospho-D-ribosyl)glycinamide => N2-Formyl-N1-(5-phospho-D-ribosyl)glycinamide + H+ + 5,6,7,8-Tetrahydrofolate | cytosol | 2.1.2.2 | 1159084.3.1300_3.peg | -
PRFGS: Phosphoribosylformylglycinamidine Synthase | ATP + N2-Formyl-N1-(5-phospho-D-ribosyl)glycinamide + L-glutamine + H2O => ADP + 2-(Formamido)-N1-(5-phospho-D-ribosyl)acetamidine + L-glutamate + H+ + phosphate | cytosol | 6.3.5.3 | 1159084.3.1303_5_6.peg or 1159084.3.1303_5_6.peg | -
PRAIS: phosphoribosylaminoimidazole synthase | ATP + 2-(Formamido)-N1-(5-phospho-D-ribosyl)acetamidine => ADP + 5-amino-1-(5-phospho-D-ribosyl)imidazole + 2 H+ + phosphate | cytosol | 6.3.3.1 | 1159084.3.1301_8.peg | -
AIRC4: Phosphoribosylaminoimidazole carboxylase | 5-amino-1-(5-phospho-D-ribosyl)imidazole + ATP + Bicarbonate => 5-amino-1-(5-phospho-D-ribosyl)imidazole-4-carboxylate + ADP + H+ + phosphate | cytosol | 4.1.1.21 | 1159084.3.1294_9.peg or 1159084.3.1295_22.peg | -
PRASCSi: phosphoribosylaminoimidazolesuccinocarboxamide synthase | 5-amino-1-(5-phospho-D-ribosyl)imidazole-4-carboxylate + L-aspartate + ATP => (S)-2-[5-Amino-1-(5-phospho-D-ribosyl)imidazole-4-carboxamido]succinate + ADP + H+ + phosphate | cytosol | 6.3.2.6 | 1159084.3.1304_10.peg | -

Genes: PCS125219_RS05570, 1159084.3.1298_12.peg, 1159084.3.1294_9.peg, 1159084.3.1295_22.peg, 1159084.3.1300_3.peg, 1159084.3.1302.peg, 1159084.3.1297.peg, 1159084.3.1301_8.peg, 1159084.3.1304_10.peg, 1159084.3.1303_5_6.peg